anthocyanin biosynthesis in Brevundimonas naejangsanensis
Subsystem of Brevundimonas-naejangsanensis (paromita98/RECONSTRUCTION-OF-GENOME-SCALE-METABOLIC-MODEL), a genome-scale metabolic model of Brevundimonas naejangsanensis. It holds 6 reactions and 1 gene.

1. leucocyanidin,2-oxoglutarate:oxygen oxidoreductase, EC 1.14.20.4, 1.14.11.19
   O2 + 2-Oxoglutarate + cis-3,4-Leucopelargonidin <=> 2 H2O + 2 H+ + CO2 + Succinate + Pelargonidin  (cytosol)
   Genes: NZ_CP032707_1_617963_618871

2. leucocyanidin,2-oxoglutarate:oxygen oxidoreductase, EC 1.14.20.4, 1.14.11.19
   O2 + 2-Oxoglutarate + Resivit <=> 2 H2O + 2 H+ + CO2 + Succinate + IdB 1027  (cytosol)
   Genes: NZ_CP032707_1_617963_618871

3. leucocyanidin,2-oxoglutarate:oxygen oxidoreductase, EC 1.14.20.4, 1.14.11.19
   O2 + 2-Oxoglutarate + Leucodelphinidin <=> 2 H2O + 2 H+ + CO2 + Succinate + Ephdine  (cytosol)
   Genes: NZ_CP032707_1_617963_618871

4. leucocyanidin,2-oxoglutarate:oxygen oxidoreductase, EC 1.14.20.4, 1.14.11.19
   O2 + 2-Oxoglutarate + Resivit => H2O + CO2 + Succinate + Taxifolin  (cytosol)
   Genes: NZ_CP032707_1_617963_618871

5. leucocyanidin,2-oxoglutarate:oxygen oxidoreductase, EC 1.14.20.4, 1.14.11.19
   O2 + 2-Oxoglutarate + cis-3,4-Leucopelargonidin => H2O + CO2 + Succinate + Aromadendrin  (cytosol)
   Genes: NZ_CP032707_1_617963_618871

6. leucocyanidin,2-oxoglutarate:oxygen oxidoreductase, EC 1.14.20.4, 1.14.11.19
   O2 + 2-Oxoglutarate + Resivit => H2O + CO2 + Succinate + cis-Dihydroquercetin  (cytosol)
   Genes: NZ_CP032707_1_617963_618871